One subsystem of blankName (saracardoso/Metabolic_Models), a genome-scale metabolic model of Homo sapiens: 11 reactions and 8 genes.

reaction | equation | compartment | EC | gene rule | PMID
MAR04064 | H2O + pyridoxal-phosphate -> Pi + pyridoxal | cytosol | 3.1.3.74 | SH3BP1 or ENSG00000100101 or PHOSPHO2 or KLHL23 or PDXP | 1322411, 14522954 Closed in the default model.
MAR04065 | ATP + pyridoxal -> ADP + H+ + pyridoxal-phosphate | cytosol | 2.7.1.35 | PDXK | 6088736 Closed in the default model.
MAR04071 | H2O2 + pyridoxal <-> O2 + pyridoxine | cytosol | 1.1.3.12, 1.4.3.5 | PNPO | 6088736, 9601034
MAR04066 | ATP + pyridoxine -> ADP + H+ + pyridoxine-phosphate | cytosol | 2.7.1.35 | PDXK | 6088736 Closed in the default model.
MAR04067 | O2 + pyridoxine-phosphate -> H2O2 + pyridoxal-phosphate | cytosol | 1.4.3.5 | PNPO | 6088736, 9601034
MAR08725 | H2O + pyridoxine-phosphate -> Pi + pyridoxine | cytosol | 3.1.3.74 | PHOSPHO2 or PDXP | - Closed in the default model.
MAR08102 | H2O + O2 + pyridoxal -> 4-pyridoxate + H2O2 | cytosol | 1.2.3.1 | AOX1 | -
MAR04068 | ATP + pyridoxamine -> ADP + H+ + pyridoxamine-phosphate | cytosol | 2.7.1.35 | PDXK | 6088736
MAR04069 | H2O + O2 + pyridoxamine-phosphate -> H+ + H2O2 + NH3 + pyridoxal-phosphate | cytosol | 1.4.3.5 | PNPO | 6088736, 9601034
MAR08724 | H2O + pyridoxamine-phosphate -> Pi + pyridoxamine | cytosol | 3.1.3.74 | PHOSPHO2 or PDXP | - Closed in the default model.
MAR04070 | H2O + O2 + pyridoxamine -> H+ + H2O2 + NH3 + pyridoxal | cytosol | 1.4.3.5 | PNPO | 6088736, 9601034

Genes: SH3BP1, ENSG00000100101, PHOSPHO2, KLHL23, PDXP, PDXK, PNPO, AOX1

Subsystem: Vitamin B6 metabolism